One subsystem of Path2Models BMID000000142288, a genome-scale metabolic model of Riemerella anatipestifer RA-CH-1: 13 reactions and 11 genes.
The model assigns no subsystems; reactions are grouped by the KEGG pathway of their KEGG reaction, so a group may be only a fragment of its pathway. Arrows are two-way because the pipeline did not curate directions.

1. ATP:L-aspartate 4-phosphotransferase, EC 2.7.2.4
   ATP + L-aspartate(1-) <=> 4-phosphonato-L-aspartic acid(2-) + ADP  (intracellular)
   Genes: B739_0295 or B739_1317

2. L-Aspartate-4-semialdehyde:NADP+ oxidoreductase (phosphorylating), EC 1.2.1.11
   H(+) + 4-phosphonato-L-aspartic acid(2-) + NADPH <=> L-aspartate 4-semialdehyde + NADP(+) + phosphate  (intracellular)
   Genes: B739_0816

3. L-Homoserine:NAD+ oxidoreductase, EC 1.1.1.3
   H(+) + NADH(2-) + L-aspartate 4-semialdehyde <=> L-homoserine zwitterion + NAD(+)  (intracellular)
   Genes: B739_0295

4. L-homoserine:NADP+ oxidoreductase, EC 1.1.1.3
   H(+) + L-aspartate 4-semialdehyde + NADPH <=> L-homoserine zwitterion + NADP(+)  (intracellular)
   Genes: B739_0295

5. 2,3,4,5-Tetrahydrodipicolinate:NADP+ oxidoreductase, EC 1.3.1.26
   H(+) + NADPH + (S)-2,3-dihydrodipicolinate <=> (S)-2,3,4,5-tetrahydrodipicolinate(2-) + NADP(+)  (intracellular)
   Genes: B739_1952

6. 2,3,4,5-Tetrahydrodipicolinate:NAD+ oxidoreductase, EC 1.3.1.26
   H(+) + NADH(2-) + (S)-2,3-dihydrodipicolinate <=> (S)-2,3,4,5-tetrahydrodipicolinate(2-) + NAD(+)  (intracellular)
   Genes: B739_1952

7. Succinyl-CoA:2,3,4,5-tetrahydropyridine-2,6-dicarboxylate N-succinyltransferase, EC 2.3.1.117
   H2O + (S)-2,3,4,5-tetrahydrodipicolinate(2-) + succinyl-CoA(5-) <=> CoA + L-2-succinylamino-6-oxoheptanedioate(3-)  (intracellular)
   Genes: B739_1934

8. L-aspartate-4-semialdehyde hydro-lyase [adding pyruvate and cyclizing; (2S,4S)-4-hydroxy-2,3,4,5-tetrahydrodipicolinate-forming], EC 4.3.3.-, 4.3.3.7
   pyruvate + L-aspartate 4-semialdehyde <=> H(+) + H2O + (4S)-4-hydroxy-2,3,4,5-tetrahydro-(2S)-dipicolinate  (intracellular)
   Genes: B739_2094

9. UDP-N-acetylmuramoyl-L-alanyl-D-glutamyl-meso-2,6-diaminoheptanedioate:D-alanyl-D-alanine ligase(ADP-forming), EC 6.3.2.10, 6.3.2.15
   H(+) + UDP-N-acetylmuramoyl-L-alanyl-D-glutamyl-6-carboxy-L-lysyl-D-alanyl-D-alanine + ADP + phosphate <=> UDP-N-acetylmuramoyl-L-alanyl-D-gamma-glutamyl-meso-2,6-diaminoheptanedioate(4-) + ATP + D-alanyl-D-alanine  (intracellular)
   Genes: B739_2034

10. UDP-N-acetylmuramoyl-L-alanyl-D-glutamate:(L)-meso-2,6-diaminoheptanedioate gamma-ligase (ADP-forming), EC 6.3.2.13
   H(+) + UDP-N-acetylmuramoyl-L-alanyl-D-gamma-glutamyl-meso-2,6-diaminoheptanedioate(4-) + ADP + phosphate <=> ATP + meso-2,6-diaminopimelic acid dizwitterion + UDP-N-acetylmuramoyl-L-alanyl-D-glutamate(4-)  (intracellular)
   Genes: B739_0846

11. LL-2,6-Diaminoheptanedioate 2-epimerase, EC 5.1.1.7
   (2S,6S)-2,6-diaminopimelic acid dizwitterion <=> meso-2,6-diaminopimelic acid dizwitterion  (intracellular)
   Genes: B739_1590

12. meso-2,6-diaminoheptanedioate carboxy-lyase (L-lysine-forming), EC 4.1.1.20
   H(+) + meso-2,6-diaminopimelic acid dizwitterion <=> CO(2) + L-lysinium(1+)  (intracellular)
   Genes: B739_0867

13. 2-Hydroxybutane-1,2,4-tricarboxylate hydro-lyase, EC 4.2.1.114, 4.2.1.36, 4.2.1.79
   H2O + but-1-ene-1,2,4-tricarboxylate <=> (2R)-homocitrate  (intracellular)
   Genes: B739_0039

Subsystem: Lysine biosynthesis